A KEGG organism pathway
Organism: Xanthomonas hortorum (Prokaryotes > Bacteria > other Gammaproteobacteria > Xanthomonas)
Derived from the reference map by orthology, which does not show that the pathway is active here.

## Interactions and regulation (reference wiring, genes placed by orthology)
  Orthophosphate is linked to XJ27_10230 [phoR] (relation type not given).
  XJ27_10230 [phoR] activates XJ27_10225 [phoB] by phosphorylation.
  XJ27_10225 [phoB] induces expression of XJ27_07475 [ALP].
  Magnesium cation is linked to XJ27_13980 [phoQ] (relation type not given).
  XJ27_13980 [phoQ] activates XJ27_13985 [phoP] by phosphorylation.
  XJ27_13985 [phoP] induces expression of XJ27_15590 [phoN].
  Polymyxin B is linked to XJ27_13980 [phoQ] (relation type not given).
  XJ27_00475 [creC] activates XJ27_00470 [creB] by phosphorylation.
  Potassium cation activates XJ27_11570 [kdpD].
  XJ27_11570 [kdpD] activates XJ27_11565 [kdpE] by phosphorylation.
  XJ27_11565 [kdpE] induces expression of XJ27_11585 [kdpA].

## Genes
  XJ27_10230: phosphate regulon sensor histidine kinase PhoR [K07636; EC 2.7.13.3]
  XJ27_10225: phosphate regulon transcriptional regulatory protein PhoB [K07657]
  XJ27_07475: alkaline phosphatase [K01077; EC 3.1.3.1]
  XJ27_14520: alkaline phosphatase [K01113; EC 3.1.3.1]
  [EC:3.1.3.1]
  XJ27_14525: alkaline phosphatase [K01113; EC 3.1.3.1]
  XJ27_01210: phosphate ABC transporter substrate-binding protein PstS [K02040]
  XJ27_01215: phosphate ABC transporter substrate-binding protein PstS [K02040]
  XJ27_13980: two-component sensor histidine kinase [K07637; EC 2.7.13.3]
  XJ27_13985: DNA-binding response regulator [K07660]
  XJ27_15590: phosphatase [K09474; EC 3.1.3.2]
  XJ27_08465: peptidase S1 [K04771; EC 3.4.21.107]
  XJ27_00475: two-component system sensor histidine kinase CreC [K07641; EC 2.7.13.3]
  XJ27_00470: two-component system response regulator CreB [K07663]
  XJ27_13270: efflux transporter periplasmic adaptor subunit [K07799]
  XJ27_13275: acriflavine resistance protein
  XJ27_13280: acriflavin resistance protein [K07789]
  XJ27_17180: hydroxyisourate hydrolase [K07127; EC 3.5.2.17]
  XJ27_00080: mononuclear molybdenum enzyme YedY [K07147; EC 1.8.-.-]
  XJ27_00075: sulfoxide reductase heme-binding subunit YedZ [K17247]
  XJ27_03300: flagellin [K02406]
  XJ27_03095: RNA polymerase sigma factor FliA [K02405]
  motC (XJ27_03065): flagellar motor protein [K02556]
  XJ27_12535: flagellar motor stator protein MotA [K02556]
  XJ27_11570: histidine kinase [K07646; EC 2.7.13.3]
  XJ27_11565: DNA-binding response regulator [K07667]
  XJ27_11585: potassium-transporting ATPase subunit KdpA [K01546]
  XJ27_11580: potassium-transporting ATPase subunit
  XJ27_11575: potassium-transporting ATPase subunit

The pathway described above: Two-component system - Xanthomonas hortorum
KEGG pathway xhr02020
Class: Environmental Information Processing > Signal transduction
